bin_2_unicycler (gzampieri/coco_paper): Arginine and proline metabolism
Organism: an organism or community that the file does not name
26 reactions and 21 genes.
The model file names no subsystems; reactions are grouped by the subsystem or pathway that their identifiers have in BiGG, VMH, KEGG or MetaCyc, so a group may be only a fragment of its pathway.

reaction | equation | compartment | EC | gene rule | PMID
ADMDC: Adenosylmethionine decarboxylase | S-Adenosyl-L-methionine + H+ -> S-Adenosylmethioninamine + CO2 | cytosol | 4.1.1.50 | bin_2_unicycler__11_29 | -
SPMS: Spermidine synthase | S-Adenosylmethioninamine + Putrescine -> 5-Methylthioadenosine + H+ + Spermidine | cytosol | 2.5.1.16 | bin_2_unicycler__16_2 or bin_2_unicycler__21_27 | -
MTAP: 5  methylthioadenosine phosphorylase | 5-Methylthioadenosine + Phosphate -> Adenine + 5-Methylthio-5-deoxy-D-ribose 1-phosphate | cytosol | 2.4.2.28 | bin_2_unicycler__1_91 | -
MTRI: 5-methylthioribose-1-phosphate isomerase | 5-Methylthio-5-deoxy-D-ribose 1-phosphate <-> 5-Methylthio-5-deoxy-D-ribulose 1-phosphate | cytosol | 5.3.1.23 | bin_2_unicycler__19_14 or bin_2_unicycler__6_59 | -
MDRPD: 5-Methylthio-5-deoxy-D-ribulose 1-phosphate dehydratase | 5-Methylthio-5-deoxy-D-ribulose 1-phosphate -> H2O + 2,3-diketo-5-methylthio-1-phosphopentane | cytosol | 4.2.1.109 | - | -
DKMPPD: 2,3-diketo-5-methylthio-1-phosphopentane degradation reaction | H2O + O2 + 2,3-diketo-5-methylthio-1-phosphopentane -> Formate + 2 H+ + Phosphate + 2-keto-4-methylthiobutyrate | cytosol | - | - | -
UNK3: 2-keto-4-methylthiobutyrate transamination | L-Glutamate + 2-keto-4-methylthiobutyrate -> 2-Oxoglutarate + L-Methionine | cytosol | 2.6.1.5, 2.6.1.57 | bin_2_unicycler__1_84 | -
ORNTA: Ornithine transaminase | 2-Oxoglutarate + Ornithine -> L-Glutamate + L-Glutamate 5-semialdehyde | cytosol | 2.6.1.13 | bin_2_unicycler__4_120 | -
G5SADs: L-glutamate 5-semialdehyde dehydratase (spontaneous) | L-Glutamate 5-semialdehyde -> 1-Pyrroline-5-carboxylate + H+ + H2O | cytosol | - | none (spontaneous) | -
P5CR: Pyrroline-5-carboxylate reductase | 1-Pyrroline-5-carboxylate + 2 H+ + NADPH -> NADP+ + L-Proline | cytosol | 1.5.1.2 | bin_2_unicycler__9_6 | -
ACGS: N-acetylglutamate synthase | Acetyl-CoA + L-Glutamate -> N-Acetyl-L-glutamate + CoA + H+ | cytosol | 2.3.1.1 | bin_2_unicycler__2_190 | -
ACGK: Acetylglutamate kinase | N-Acetyl-L-glutamate + ATP -> N-Acetyl-L-glutamyl 5-phosphate + ADP | cytosol | 2.7.2.8 | bin_2_unicycler__8_7 | -
AGPR: N-acetyl-g-glutamyl-phosphate reductase | N-Acetyl-L-glutamate 5-semialdehyde + NADP+ + Phosphate <-> N-Acetyl-L-glutamyl 5-phosphate + H+ + NADPH | cytosol | 1.2.1.38 | bin_2_unicycler__2_20 | -
GLU5K: Glutamate 5-kinase | ATP + L-Glutamate -> ADP + L-Glutamate 5-phosphate | cytosol | 2.7.2.11 | bin_2_unicycler__3_56 | -
G5SD: Glutamate-5-semialdehyde dehydrogenase | L-Glutamate 5-phosphate + H+ + NADPH -> L-Glutamate 5-semialdehyde + NADP+ + Phosphate | cytosol | 1.2.1.41 | bin_2_unicycler__2_97 | -
PTRCTA: Putrescine Transaminase | 2-Oxoglutarate + Putrescine -> 4-Aminobutanal + L-Glutamate | cytosol | 2.6.1.82 | bin_2_unicycler__4_120 | -
ABUTD: Aminobutyraldehyde dehydrogenase | 4-Aminobutanal + H2O + NAD+ -> 4-Aminobutanoate + 2 H+ + NADH | cytosol | 1.2.1.3 | - | -
AMPTASEPG: Aminopeptidase (pro-gly) | H2O + L-Prolinylglycine -> Glycine + L-Proline | cytosol | - | bin_2_unicycler__37_18 | -
ARGDCpp: Arginine decarboxylase | L-Arginine + H+ -> Agmatine + CO2 | periplasm | 4.1.1.19 | bin_2_unicycler__16_1 | -
ARGSS: Argininosuccinate synthase | L-Aspartate + ATP + L-Citrulline -> AMP + N(omega)-(L-Arginino)succinate + H+ + Diphosphate | cytosol | 6.3.4.5 | bin_2_unicycler__12_47 | -
ARGSL: Argininosuccinate lyase | N(omega)-(L-Arginino)succinate <-> L-Arginine + Fumarate | cytosol | 4.3.2.1 | bin_2_unicycler__28_21 | -
ARGDC: Arginine decarboxylase | L-Arginine + H+ -> Agmatine + CO2 | cytosol | 4.1.1.19 | bin_2_unicycler__16_1 | -
CBPS: Carbamoyl-phosphate synthase (glutamine-hydrolysing) | 2 ATP + L-Glutamine + H2O + Bicarbonate -> 2 ADP + Carbamoyl phosphate + L-Glutamate + 2 H+ + Phosphate | cytosol | 6.3.5.5 | bin_2_unicycler__5_86 or bin_2_unicycler__5_87 or (bin_2_unicycler__5_86 and bin_2_unicycler__5_87) | -
NACODA: N-acetylornithine deacetylase | N-Acetyl-L-glutamate 5-semialdehyde + H2O -> Acetate + L-Glutamate 5-semialdehyde | cytosol | - | - | -
SSALx: Succinate-semialdehyde dehydrogenase (NAD) | H2O + NAD+ + Succinic semialdehyde -> 2 H+ + NADH + Succinate | cytosol | 1.2.1.24 | bin_2_unicycler__34_18 | -
SSALy: Succinate-semialdehyde dehydrogenase (NADP) | H2O + NADP+ + Succinic semialdehyde -> 2 H+ + NADPH + Succinate | cytosol | 1.2.1.79 | bin_2_unicycler__34_18 | -